# Cardiolipin Biosynthesis CL(20:2(11Z,14Z)/16:0/22:5(7Z,10Z,13Z,16Z,19Z)/14:0) (SMP0661311)

Organism: Rattus norvegicus
Category: Metabolite Pathway / Metabolic
Propagated by homology from SMP0220778

## Description
Cardiolipin (CL) is an important component of the inner mitochondrial membrane where it constitutes about 20% of the total lipid composition. It is essential for the optimal function of numerous enzymes that are involved in mitochondrial energy metabolism (Wikipedia). Cardiolipin biosynthesis occurs mainly in the mitochondria, but there also exists an alternative synthesis route for CDP-diacylglycerol that takes place in the endoplasmic reticulum. This second route may supplement this pathway. All membrane-localized enzymes are coloured dark green in the image. First, dihydroxyacetone phosphate (or glycerone phosphate) from glycolysis is used by the cytosolic enzyme glycerol-3-phosphate dehydrogenase [NAD(+)] to synthesize sn-glycerol 3-phosphate. Second, the mitochondrial outer membrane enzyme glycerol-3-phosphate acyltransferase esterifies an acyl-group to the sn-1 position of sn-glycerol 3-phosphate to form 1-acyl-sn-glycerol 3-phosphate (lysophosphatidic acid or LPA). Third, the enzyme 1-acyl-sn-glycerol-3-phosphate acyltransferase converts LPA into phosphatidic acid (PA or 1,2-diacyl-sn-glycerol 3-phosphate) by esterifying an acyl-group to the sn-2 position of the glycerol backbone. PA is then transferred to the inner mitochondrial membrane to continue cardiolipin synthesis. Fourth, magnesium-dependent phosphatidate cytidylyltransferase catalyzes the conversion of PA into CDP-diacylglycerol. Fifth, CDP-diacylglycerol--glycerol-3-phosphate 3-phosphatidyltransferase synthesizes phosphatidylglycerophosphate (PGP). Sixth, phosphatidylglycerophosphatase and protein-tyrosine phosphatase dephosphorylates PGP to form phosphatidylglycerol (PG). Last, cardiolipin synthase catalyzes the synthesis of cardiolipin by transferring a phosphatidyl group from a second CDP-diacylglycerol to PG. It requires a divalent metal cation cofactor.

## References
PMID 15057822, PMID 22673903, PMID 15489334, PMID 15632090